One subsystem of Roseburia_intestinalis_L1-82_fna_assembly_RAST_fbamodel_SEED_model (hzauzqy/Exogenous-Nutrients), a genome-scale metabolic model of Roseburia intestinalis: 6 reactions and 4 genes.
The model file names no subsystems; reactions are grouped by the subsystem or pathway that their identifiers have in BiGG, VMH, KEGG or MetaCyc, so a group may be only a fragment of its pathway.

1. 3 oxo glutaryl acp methyl ester synthase
   Malonyl-acyl-carrierprotein- + Malonyl-acp-methyl-ester ⇌ CO2 + ACP + 3-Ketoglutaryl-ACP-methyl-ester  (cytosol_0)
   Genes: COBRAProtein263

2. 3-oxo-glutaryl-[acp] methyl ester reductase, EC 1.1.1.100
   H+ + NADPH + 3-Ketoglutaryl-ACP-methyl-ester ⇌ NADP + 3-Hydroxyglutaryl-ACP-methyl-ester  (cytosol_0)
   Genes: COBRAProtein329

3. RXN-11477, EC 4.2.1.59
   3-Hydroxyglutaryl-ACP-methyl-ester → H2O + Enoylglutaryl-ACP-methyl-esters  (cytosol_0)
   Genes: COBRAProtein231

4. 3-oxo-pimeloyl-[acp] methyl ester reductase, EC 1.1.1.100
   H+ + NADPH + 3-Ketopimeloyl-ACP-methyl-esters ⇌ NADP + 3-hydroxypimeloyl-ACP-methyl-esters  (cytosol_0)
   Genes: COBRAProtein329

5. RXN-11481, EC 4.2.1.59
   3-hydroxypimeloyl-ACP-methyl-esters → H2O + Enoylpimeloyl-ACP-methyl-esters  (cytosol_0)
   Genes: COBRAProtein231

6. biotin synthase, EC 2.8.1.6
   L-Cysteine + 2 S-Adenosyl-L-methionine + Dethiobiotin → L-Alanine + 2 L-Methionine + BIOT + 2 5'-Deoxyadenosine  (cytosol_0)
   Genes: COBRAProtein768

Genes: COBRAProtein329, COBRAProtein231, COBRAProtein263, COBRAProtein768

Subsystem: biotin biosynthesis I